D-Arginine and D-ornithine metabolism in Eggerthella sp. 51 9 & CAG:209 (metagenomic species pangenome msp_0800)
Subsystem of Gut microbiome atlas model msp_0800, a genome-scale metabolic model of Eggerthella sp. 51 9 & CAG:209 (metagenomic species pangenome msp_0800). It holds 3 reactions.
The model file names no subsystems; reactions are grouped by the subsystem or pathway that their identifiers have in BiGG, VMH, KEGG or MetaCyc, so a group may be only a fragment of its pathway.

- H2O + NADP + 2,4-Diaminopentanoate <-> NADPH + NH3 + H+ + 2-Amino-4-oxopentanoate in the cytosol. D-threo-2,4-diaminopentanoate:NADP+ oxidoreductase(phosphorylating) (EC 1.2.1.12, 1.4.1.12), no gene assigned.
- D-Ornithine + 2-Oxo acid <-> H+ + 2-Oxo-5-aminovalerate + D-Amino acid in the cytosol. D-Ornithine:2-oxoglutarate aminotransferase (EC 2.6.1.21), no gene assigned.
- D-Arginine + 2-Oxo acid <-> H+ + 2-Oxo-5-guanidinopentanoate + D-Amino acid in the cytosol. D-Arginine:2-oxoglutarate aminotransferase (EC 2.6.1.21), no gene assigned.